A KEGG organism pathway
Organism: Acidovorax sp. RAC01 (Prokaryotes > Bacteria > Betaproteobacteria > Acidovorax)
The steps and any description are KEGG's general ones. This genome's genes are matched to them by orthology.

[Reaction sequence 1]
1) D-Glucose 1-phosphate => dTDP-glucose. dTTP + D-Glucose 1-phosphate <=> Diphosphate + dTDP-glucose (R02328, EC 2.7.7.24). Catalysed by glucose-1-phosphate thymidylyltransferase: rfbA (BSY15_2036).
2) dTDP-glucose => dTDP-4-oxo-6-deoxy-D-glucose. dTDP-glucose <=> dTDP-4-oxo-6-deoxy-D-glucose + H2O (R06513, EC 4.2.1.46). Catalysed by dTDP-glucose 4,6-dehydratase: rfbB (BSY15_2034).
3) dTDP-4-oxo-6-deoxy-D-glucose <=> dTDP-4-dehydro-beta-L-rhamnose (R06514, EC 5.1.3.13). Catalysed by dTDP-4-dehydrorhamnose 3,5-epimerase: rfbC (BSY15_2037).
4) dTDP-4-dehydro-beta-L-rhamnose => dTDP-L-rhamnose. dTDP-L-rhamnose + NADP+ <=> dTDP-4-dehydro-beta-L-rhamnose + NADPH + H+ (R02777, EC 1.1.1.133). Catalysed by dTDP-4-dehydrorhamnose reductase: rfbD (BSY15_2035).

[Further reactions]
- 1D-myo-Inositol 3-phosphate => myo-Inositol. 1D-myo-Inositol 3-phosphate + H2O <=> myo-Inositol + Orthophosphate (R01187, EC 3.1.3.25). Catalysed by myo-inositol-1(or 4)-monophosphatase: BSY15_338.
- D-Glucose => D-Glucose 6-phosphate. ATP + D-Glucose <=> ADP + D-Glucose 6-phosphate (R00299, EC 2.7.1.2). Catalysed by glucokinase: glk (BSY15_795).

Name of this pathway: Streptomycin biosynthesis - Acidovorax sp. RAC01
KEGG pathway acra00521
Class: Metabolism > Biosynthesis of other secondary metabolites

[Modules complete in this genome]
- dTDP-L-Rha biosynthesis, Glc-1P => dTDP-L-Rha (M00793)
